Synthesis and degradation of ketone bodies in Bradyrhizobium sp. (strain ORS278)
Subsystem of Path2Models BMID000000141007, a genome-scale metabolic model of Bradyrhizobium sp. (strain ORS278). It holds 4 reactions and 13 genes.
The model assigns no subsystems; reactions are grouped by the KEGG pathway of their KEGG reaction, so a group may be only a fragment of its pathway. Arrows are two-way because the pipeline did not curate directions.

1. (R)-3-Hydroxybutanoate:NAD+ oxidoreductase (MNXR943_i), EC 1.1.1.30
   (R)-3-hydroxybutanoate + NAD(+) <=> H(+) + NADH(2-) + acetoacetate  (intracellular)
   Genes: BRADO1076
   KEGG R01361

2. (S)-3-hydroxy-3-methylglutaryl-CoA acetoacetate-lyase (acetyl-CoA-forming) (MNXR2984_i), EC 4.1.3.4
   acetoacetate + acetyl-CoA(4-) <=> (3S)-3-hydroxy-3-methylglutaryl-CoA(5-)  (intracellular)
   Genes: BRADO3681
   KEGG R01360

3. succinyl-CoA:acetoacetate CoA-transferase (MNXR3946_i), EC 2.8.3.5
   acetoacetate + succinyl-CoA(5-) <=> acetoacetyl-CoA(4-) + succinate(2-)  (intracellular)
   Genes: BRADO1223 or BRADO1224
   KEGG R00410

4. Acetyl-CoA:acetyl-CoA C-acetyltransferase (MNXR341_i), EC 2.3.1.16, 2.3.1.9
   CoA + acetoacetyl-CoA(4-) <=> 2 acetyl-CoA(4-)  (intracellular)
   Genes: BRADO0562 or BRADO0929 or BRADO0983 or BRADO2393 or BRADO2565 or BRADO3110 or BRADO3134 or BRADO4314 or BRADO6724
   KEGG R00238